C_symbiosum (DriesClose/Validation-PaRMMoSaHN): L-phenylalanine biosynthesis III (cytosolic, plants)
Organism: an organism or community that the file does not name
6 reactions and 5 genes.

1. L-arogenate hydro-lyase (decarboxylating; L-phenylalanine-forming) (rxn00490_c0), EC 4.2.1.51
   H+ + Pretyrosine → H2O + CO2 + L-Phenylalanine  (cytosol)
   Genes: NOEMGP_08750

2. L-Phenylalanine:2-oxoglutarate aminotransferase (rxn00493_c0), EC 2.6.1.1, 2.6.1.57, 2.6.1.27
   2-Oxoglutarate + L-Phenylalanine ⇌ L-Glutamate + Phenylpyruvate  (cytosol)
   Genes: NOEMGP_12130 or NOEMGP_17970 or NOEMGP_18415 or NOEMGP_22015

3. L-Tyrosine:2-oxoglutarate aminotransferase (rxn00527_c0), EC 2.6.1.1
   2-Oxoglutarate + L-Tyrosine ⇌ L-Glutamate + p-hydroxyphenylpyruvate  (cytosol)
   Genes: NOEMGP_12130 or NOEMGP_17970 or NOEMGP_18415 or NOEMGP_22015

4. 2-keto-4-methylthiobutyrate transamination (rxn05108_c0), EC 2.6.1.57
   L-Glutamate + 4-methylthio 2-oxobutyrate ⇌ 2-Oxoglutarate + L-Methionine  (cytosol)
   Genes: NOEMGP_12130 or NOEMGP_18415 or NOEMGP_22015

5. L-arogenate:2-oxoglutarate aminotransferase (rxn01270_c0), EC 2.6.1.78
   Oxaloacetate + Pretyrosine ⇌ L-Aspartate + Prephenate  (cytosol)
   Genes: NOEMGP_12130 or NOEMGP_17970 or NOEMGP_18415 or NOEMGP_22015

6. prephenate hydro-lyase (decarboxylating; phenylpyruvate-forming) (rxn01000_c0), EC 4.2.1.51
   H+ + Prephenate → H2O + CO2 + Phenylpyruvate  (cytosol)
   Genes: NOEMGP_08750